EMBL GEMs Alloscardovia omnicolens DSM 21503: Murein Recycling
Organism: Alloscardovia omnicolens DSM 21503
10 reactions and 8 genes.
The model file names no subsystems; reactions are grouped by the subsystem or pathway that their identifiers have in BiGG, VMH, KEGG or MetaCyc, so a group may be only a fragment of its pathway.

- H2O + Two disacharide linked murein units, pentapeptide crosslinked tetrapeptide (A2pm->D-ala) (middle of chain) -> Two linked disacharide pentapeptide and tetrapeptide murein units (uncrosslinked, middle of chain) in the periplasm. Murein D,D-endopeptidase (murein5px4p) (periplasm), encoded by WP_080651175.1.
- H2O + Three disacharide linked murein units (tetrapeptide crosslinked tetrapeptide (A2pm->D-ala) & tetrapeptide corsslinked tetrapeptide (A2pm->D-ala)) (middle of chain) -> Three disacharide linked murein units (tetrapeptide crosslinked tetrapeptide (A2pm->D-ala), one uncrosslinked tetrapaptide) (middle of chain) in the periplasm. Murein D,D-endopeptidase (murein4px4px4p) (periplasm), encoded by WP_080651175.1.
- Three disacharide linked murein units (tetrapeptide crosslinked tetrapeptide (A2pm->D-ala), one uncrosslinked tetrapaptide) (middle of chain) -> N-Acetyl-D-glucosamine(anhydrous)N-Acetylmuramyl-tetrapeptide + Two disacharide linked murein units, tetrapeptide corsslinked tetrapeptide (A2pm->D-ala) (middle of chain) in the periplasm. Murein lytic transglycosylase (murein4px4p4p) (periplasm), no gene assigned.
- N-Acetyl-D-glucosamine(anhydrous)N-Acetylmuramyl-tetrapeptide + H2O -> L-alanine-D-glutamate-meso-2,6-diaminoheptanedioate-D-alanine + N-Acetyl-D-glucosamine(anhydrous)N-Acetylmuramic acid in the periplasm. N-Acetyl-D-glucosamine(anhydrous)N-Acetylmuramyl-tetrapeptide amidase (periplasm), no gene assigned.
- N-Acetyl-D-glucosamine(anhydrous)N-Acetylmuramyl-tetrapeptide + H2O -> D-Alanine + N-Acetyl-D-glucosamine(anhydrous)N-Acetylmuramyl-tripeptide in the periplasm. N-Acetyl-D-glucosamine(anhydrous)N-Acetylmuramyl-tetrapeptide L,D-carboxypeptidase (periplasmic), no gene assigned.
- N-Acetyl-D-glucosamine(anhydrous)N-Acetylmuramyl-tripeptide + H2O -> L-alanine-D-glutamate-meso-2,6-diaminoheptanedioate + N-Acetyl-D-glucosamine(anhydrous)N-Acetylmuramic acid in the periplasm. N-Acetyl-D-glucosamine(anhydrous)N-Acetylmuramyl-tripeptide amidase (periplasm), no gene assigned.
- ATP [cytosol] + H2O [cytosol] + L-alanine-D-glutamate-meso-2,6-diaminoheptanedioate [periplasm] -> L-alanine-D-glutamate-meso-2,6-diaminoheptanedioate [cytosol] + ADP [cytosol] + H+ [cytosol] + Phosphate [cytosol]. Tripeptide (LalaDgluMdap) transport via ABC system (periplasm), encoded by (G464_RS0102665 [WP_021617405_1] and G464_RS0105420 [WP_021618743_1] and G464_RS0102660 [WP_022856620_1] and G464_RS0105415 [WP_022857045_1] and G464_RS0104950 [WP_026472628_1]) or (G464_RS0105420 [WP_021618743_1] and G464_RS0102660 [WP_022856620_1] and G464_RS08990 [WP_022856978_1] and G464_RS0105415 [WP_022857045_1] and G464_RS0105430 [WP_022857047_1]).
- L-alanine-D-glutamate-meso-2,6-diaminoheptanedioate + ATP + UDP-N-acetylmuramate -> ADP + H+ + Phosphate + UDP-N-acetylmuramoyl-L-alanyl-D-gamma-glutamyl-meso-2,6-diaminopimelate in the cytosol. UDP-N-acetylmuramate:L-alanyl-gamma-D-glutamyl-meso-diaminopimelate ligase, no gene assigned.
- H2O + Two disacharide linked murein units, tetrapeptide corsslinked tetrapeptide (A2pm->D-ala) (middle of chain) -> Two linked disacharide tetrapeptide murein units (uncrosslinked, middle of chain) in the periplasm. Murein D,D-endopeptidase (murein4px4p) (periplasm), encoded by WP_080651175.1.
- Two linked disacharide tetrapeptide murein units (uncrosslinked, middle of chain) -> 2 N-Acetyl-D-glucosamine(anhydrous)N-Acetylmuramyl-tetrapeptide in the periplasm. Murein lytic transglycosylase (murein4p4p) (periplasm), no gene assigned.

Genes: G464_RS0102665, G464_RS0105420, G464_RS0102660, G464_RS0105415, G464_RS0104950, G464_RS08990, G464_RS0105430, WP_080651175.1